One subsystem of GCA_001077535.2 (dienerlab/2026_strain_course), a genome-scale metabolic model of an organism or community that the file does not name: 3 reactions and 1 gene.

- 2 S-Adenosyl-L-methionine + UroporphyrinogenIII <-> H+ + 2 S-Adenosyl-homocysteine + Precorrin 2 in the cytosol. S-Adenosyl-L-methionine:uroporphyrin-III C-methyltransferase (EC 2.1.1.107), encoded by CP011968_1_3338.
- S-Adenosyl-L-methionine + UroporphyrinogenIII <-> H+ + S-Adenosyl-homocysteine + Precorrin 1 in the cytosol. S-adenosyl-L-methionine:uroporphyrinogen-III C-methyltransferase (EC 2.1.1.107), encoded by CP011968_1_3338.
- S-Adenosyl-L-methionine + Precorrin 1 <-> S-Adenosyl-homocysteine + Precorrin 2 in the cytosol. S-adenosyl-L-methionine:precorrin-1 C-methyltransferase (EC 2.1.1.107), encoded by CP011968_1_3338.

Subsystem: siroheme biosynthesis